BY (cumbof/muODE): tetrahydrofolate biosynthesis
Organism: an organism or community that the file does not name
10 reactions and 4 genes.

reaction | equation | compartment | EC | gene rule | PMID
rxn01210_c0: 10-Formyltetrahydrofolate:L-glutamate ligase (ADP-forming) | ATP + L-Glutamate + 10-Formyltetrahydrofolate → Phosphate + H+ + ADP + 10-Formyl-THF-L-glutamate | cytosol | 6.3.2.12 | CM170637_1_3346 | -
rxn02200_c0: 2-amino-4-hydroxy-6-hydroxymethyl-7,8-dihydropteridine:4-aminobenzoate 2-amino-4-hydroxydihydropteridine-6-methenyltransferase | ABEE + 6-hydroxymethyl dihydropterin → H2O + Dihydropteroate | cytosol | 2.5.1.15 | CM170637_1_538 | -
rxn01603_c0: 7,8-dihydropteroate:L-glutamate ligase (ADP-forming) | ATP + L-Glutamate + Dihydropteroate → Phosphate + H+ + ADP + Dihydrofolate | cytosol | 6.3.2.12 | CM170637_1_3346 | -
rxn00684_c0: 5,6,7,8-Tetrahydrofolate:NAD+ oxidoreductase | NAD + Tetrahydrofolate ⇌ H+ + NADH + Dihydrofolate | cytosol | 1.5.1.3 | CM170637_1_179 or CM170637_1_4960 | -
rxn00686_c0: 5,6,7,8-Tetrahydrofolate:NADP+ oxidoreductase | NADP + Tetrahydrofolate ⇌ H+ + NADPH + Dihydrofolate | cytosol | 1.5.1.3 | CM170637_1_179 or CM170637_1_4960 | -
rxn01601_c0: Dihydrofolate:NAD+ oxidoreductase | NAD + Dihydrofolate ⇌ H+ + NADH + Folate | cytosol | 1.5.1.3 | CM170637_1_179 or CM170637_1_4960 | -
rxn01602_c0: Dihydrofolate:NADP+ oxidoreductase | H+ + NADPH + Folate → NADP + Dihydrofolate | cytosol | 1.5.1.3 | CM170637_1_179 or CM170637_1_4960 | -
rxn12649_c0: 5,6,7,8-tetrahydrofolate:NADP+ oxidoreductase | 2 H+ + 2 NADPH + Folate → 2 NADP + Tetrahydrofolate | cytosol | 1.5.1.3 | CM170637_1_179 or CM170637_1_4960 | -
rxn14120_c0: 5,6,7,8-Tetrahydrofolate:NAD+ oxidoreductase | 2 H+ + 2 NADH + Folate → 2 NAD + Tetrahydrofolate | cytosol | 1.5.1.3 | CM170637_1_179 or CM170637_1_4960 | -
rxn02201_c0: 2-amino-4-hydroxy-6-hydroxymethyl-7,8-dihydropteridine-diphosphate:4-aminobenzoate 2-amino-4-hydroxydihydropteridine-6-methenyltransferase | ABEE + 2-Amino-4-hydroxy-6-hydroxymethyl-7-8-dihydropteridinediphosphate → PPi + H+ + Dihydropteroate | cytosol | 2.5.1.15 | CM170637_1_538 | -